Valine, leucine, and isoleucine metabolism in Helicobacter pylori Hp M5
Subsystem of AGORA2 Helicobacter pylori Hp M5, a genome-scale metabolic model of Helicobacter pylori Hp M5, version 2.01. It holds 15 reactions and 8 genes.
Reactions are grouped by the subsystem they have in other AGORA2 strains.

- (S)-2-Aceto-2-hydroxybutanoate <=> (R)-3-Hydroxy-3-methyl-2-oxopentanoate in the cytoplasm. (S)-2-Aceto-2-hydroxybutanoate isomerase (EC 1.1.1.86, 5.4.99.3), encoded by WP_001207552.1 or AYS29_RS02675 or WP_001207552.1 or AYS29_RS02675.
- (R)-2,3-Dihydroxy-3-methylpentanoate + NADP+ <=> (R)-3-Hydroxy-3-methyl-2-oxopentanoate + H+ + NADPH in the cytoplasm. (R)-2,3-Dihydroxy-3-methylpentanoate:NADP+ oxidoreductase (EC 1.1.1.86), encoded by AYS29_RS02675 or WP_001207552.1 or AYS29_RS02675 or WP_001207552.1.
- H+ + 2 Pyruvate => (S)-2-Acetolactate + CO2 in the cytoplasm. acetolactate synthase (EC 2.2.1.6), encoded by WP_001232637.1.
- (S)-2-Acetolactate <=> 2-Oxo-3-hydroxyisovalerate in the cytoplasm. (S)-2-Acetolactate isomerase (EC 5.4.99.3, 1.1.1.86), encoded by 992121.3.557.peg.
- (R)-2,3-Dihydroxy-3-methylbutanoate + NADP+ <=> 2-Oxo-3-hydroxyisovalerate + H+ + NADPH in the cytoplasm. ketol-acid reductoisomerase (2,3-dihydroxy-3-methylbutanoate) (EC 1.1.1.86), encoded by 992121.3.557.peg.
- (R)-2,3-Dihydroxy-3-methylbutanoate + NADP+ <=> (S)-2-Acetolactate + H+ + NADPH in the cytoplasm. ketol-acid reductoisomerase (2,3-dihydroxy-3-methylbutanoate) (EC 1.1.1.86), encoded by 992121.3.557.peg.
- H+ + Pyruvate + Thiamine diphosphate => CO2 + Hydroxy ethyl Thiamin diphosphate in the cytoplasm. pyruvatethiamin diphosphate acetaldehydetransferase (EC 2.2.1.6), encoded by WP_001232637.1.
- 2-Oxoglutarate + L-isoleucine <=> 3-methyl-2-oxopentanoate + L-glutamate in the cytoplasm. Isoleucine Transaminase (EC 2.6.1.42), encoded by 992121.3.64_18.peg.
- 3-methyl-2-oxopentanoate + CoA + NAD+ => 2-methylbutanoyl-CoA(4-) + CO2 + NADH in the cytoplasm. 2-oxoisovalerate dehydrogenase (acylating; 3-methyl-2-oxopentanoate) (EC 1.2.1.25), no gene assigned.
- 2-Oxoglutarate + L-leucine <=> 4-methyl-2-oxopentanoate + L-glutamate in the cytoplasm. Leucine Transaminase (EC 2.6.1.42, 2.6.1.6, 2.6.1.67), encoded by 992121.3.64_18.peg.
- 4-methyl-2-oxopentanoate + CoA + NAD+ <=> CO2 + Isovaleryl-CoA + NADH in the cytoplasm. 2-oxoisovalerate dehydrogenase (acylating; 4-methyl-2-oxopentaoate) (EC 1.2.1.25), no gene assigned.
- 2-Oxoglutarate + L-valine <=> 3-methyl-2-oxobutanoate + L-glutamate in the cytoplasm. Valine Transaminase (EC 2.6.1.42, 2.6.1.6), encoded by 992121.3.64_18.peg.
- (S)-2-Aceto-2-hydroxybutanoate + H+ + NADPH <=> (R)-2,3-Dihydroxy-3-methylpentanoate + NADP+ in the cytoplasm. ketol-acid reductoisomerase (2-Acetolactate) (EC 1.1.1.86), encoded by 992121.3.557.peg.
- 2-methylacetoacetyl-CoA(4-) + CoA => Acetyl-CoA + Propanoyl-CoA in the cytoplasm. 2-Methylacetyl-CoA thiolase (EC 2.3.1.16), encoded by AYS29_RS04885.
- Acetoacetate + Succinyl-CoA <=> Acetoacetyl-CoA + Succinate in the cytoplasm. 3-oxoacid CoA-transferase (Succinyl-CoA: acetoacetate) (EC 2.8.3.5), encoded by AYS29_RS04875 or AYS29_RS04880.